One subsystem of EMBL GEMs Proteus mirabilis HI4320, a genome-scale metabolic model of Proteus mirabilis HI4320: 132 reactions and 49 genes.
The model file names no subsystems; reactions are grouped by the subsystem or pathway that their identifiers have in BiGG, VMH, KEGG or MetaCyc, so a group may be only a fragment of its pathway.

reaction | equation | compartment | EC | gene rule | PMID
3-oxoacyl-[acyl-carrier-protein] reductase (n-C4:0) | Acetoacetyl-ACP + H+ + Nicotinamide adenine dinucleotide phosphate - reduced <-> (3R)-3-Hydroxyacyl-[acyl-carrier protein] + Nicotinamide adenine dinucleotide phosphate | cytosol | 1.1.1.100 | fabG [WP_004247085_1] or PMI_RS14395 [WP_004250039_1] or PMI_RS08975 [WP_012368117_1] or PMI_RS14870 [WP_012368589_1] or fabG [WP_012368674_1] | -
3-hydroxyacyl-[acyl-carrier-protein] dehydratase (n-C4:0) | (3R)-3-Hydroxyacyl-[acyl-carrier protein] -> But-2-enoyl-[acyl-carrier protein] + H2O | cytosol | 4.2.1.58 | fabA [WP_004244680_1] or fabZ [WP_004245462_1] or PMI_RS14390 [WP_012368547_1] | -
Enoyl-[acyl-carrier-protein] reductase (NADH) (n-C4:0) | But-2-enoyl-[acyl-carrier protein] + H+ + Nicotinamide adenine dinucleotide - reduced -> Butyryl-ACP (n-C4:0ACP) + Nicotinamide adenine dinucleotide | cytosol | 2.3.1.- | fabI [WP_012367980_1] | -
3-oxoacyl-[acyl-carrier-protein] synthase (n-C6:0) | Butyryl-ACP (n-C4:0ACP) + H+ + Malonyl-[acyl-carrier protein] -> 3-Oxohexanoyl-[acyl-carrier protein] + Acyl carrier protein + CO2 | cytosol | 2.3.1.86 | fabB [WP_004243743_1] or fabF [WP_004247823_1] or PMI_RS14375 [WP_012368545_1] | -
3-oxoacyl-[acyl-carrier-protein] reductase (n-C6:0) | 3-Oxohexanoyl-[acyl-carrier protein] + H+ + Nicotinamide adenine dinucleotide phosphate - reduced <-> (R)-3-Hydroxyhexanoyl-[acyl-carrier protein] + Nicotinamide adenine dinucleotide phosphate | cytosol | 2.3.1.86 | fabG [WP_004247085_1] or PMI_RS14395 [WP_004250039_1] or PMI_RS08975 [WP_012368117_1] or PMI_RS14870 [WP_012368589_1] or fabG [WP_012368674_1] | -
3-hydroxyacyl-[acyl-carrier-protein] dehydratase (n-C6:0) | (R)-3-Hydroxyhexanoyl-[acyl-carrier protein] -> H2O + Trans-Hex-2-enoyl-[acyl-carrier protein] | cytosol | 4.2.1.59 | fabA [WP_004244680_1] or fabZ [WP_004245462_1] or PMI_RS14390 [WP_012368547_1] | -
Enoyl-[acyl-carrier-protein] reductase (NADH) (n-C6:0) | H+ + Nicotinamide adenine dinucleotide - reduced + Trans-Hex-2-enoyl-[acyl-carrier protein] -> Hexanoyl-ACP (n-C6:0ACP) + Nicotinamide adenine dinucleotide | cytosol | 2.3.1.- | fabI [WP_012367980_1] | -
3-oxoacyl-[acyl-carrier-protein] synthase (n-C8:0) | H+ + Hexanoyl-ACP (n-C6:0ACP) + Malonyl-[acyl-carrier protein] -> 3-Oxooctanoyl-[acyl-carrier protein] + Acyl carrier protein + CO2 | cytosol | 2.3.1.86 | fabB [WP_004243743_1] or fabF [WP_004247823_1] or PMI_RS14375 [WP_012368545_1] | -
3-oxoacyl-[acyl-carrier-protein] reductase (n-C8:0) | 3-Oxooctanoyl-[acyl-carrier protein] + H+ + Nicotinamide adenine dinucleotide phosphate - reduced <-> (R)-3-Hydroxyoctanoyl-[acyl-carrier protein] + Nicotinamide adenine dinucleotide phosphate | cytosol | 2.3.1.86 | fabG [WP_004247085_1] or PMI_RS14395 [WP_004250039_1] or PMI_RS08975 [WP_012368117_1] or PMI_RS14870 [WP_012368589_1] or fabG [WP_012368674_1] | -
3-hydroxyacyl-[acyl-carrier-protein] dehydratase (n-C8:0) | (R)-3-Hydroxyoctanoyl-[acyl-carrier protein] -> H2O + Trans-Oct-2-enoyl-[acyl-carrier protein] | cytosol | 4.2.1.59 | fabA [WP_004244680_1] or fabZ [WP_004245462_1] or PMI_RS14390 [WP_012368547_1] | -
Enoyl-[acyl-carrier-protein] reductase (NADH) (n-C8:0) | H+ + Nicotinamide adenine dinucleotide - reduced + Trans-Oct-2-enoyl-[acyl-carrier protein] -> Nicotinamide adenine dinucleotide + Octanoyl-ACP (n-C8:0ACP) | cytosol | 2.3.1.- | fabI [WP_012367980_1] | -
3-oxoacyl-[acyl-carrier-protein] synthase (n-C10:0) | H+ + Malonyl-[acyl-carrier protein] + Octanoyl-ACP (n-C8:0ACP) -> 3-Oxodecanoyl-[acyl-carrier protein] + Acyl carrier protein + CO2 | cytosol | 2.3.1.86 | fabB [WP_004243743_1] or fabF [WP_004247823_1] or PMI_RS14375 [WP_012368545_1] | -
3-oxoacyl-[acyl-carrier-protein] reductase (n-C10:0) | 3-Oxodecanoyl-[acyl-carrier protein] + H+ + Nicotinamide adenine dinucleotide phosphate - reduced <-> (R)-3-Hydroxydecanoyl-[acyl-carrier protein] + Nicotinamide adenine dinucleotide phosphate | cytosol | 2.3.1.86 | fabG [WP_004247085_1] or PMI_RS14395 [WP_004250039_1] or PMI_RS08975 [WP_012368117_1] or PMI_RS14870 [WP_012368589_1] or fabG [WP_012368674_1] | -
3-hydroxyacyl-[acyl-carrier-protein] dehydratase (n-C10:0) | (R)-3-Hydroxydecanoyl-[acyl-carrier protein] -> H2O + Trans-Dec-2-enoyl-[acyl-carrier protein] | cytosol | 4.2.1.59 | fabA [WP_004244680_1] or fabZ [WP_004245462_1] or PMI_RS14390 [WP_012368547_1] | -
Enoyl-[acyl-carrier-protein] reductase (NADH) (n-C10:0) | H+ + Nicotinamide adenine dinucleotide - reduced + Trans-Dec-2-enoyl-[acyl-carrier protein] -> Decanoyl-ACP (n-C10:0ACP) + Nicotinamide adenine dinucleotide | cytosol | 2.3.1.- | fabI [WP_012367980_1] | -
3-oxoacyl-[acyl-carrier-protein] synthase (n-C12:0) | Decanoyl-ACP (n-C10:0ACP) + H+ + Malonyl-[acyl-carrier protein] -> 3-Oxododecanoyl-[acyl-carrier protein] + Acyl carrier protein + CO2 | cytosol | 2.3.1.86 | fabB [WP_004243743_1] or fabF [WP_004247823_1] or PMI_RS14375 [WP_012368545_1] | -
3-oxoacyl-[acyl-carrier-protein] reductase (n-C12:0) | 3-Oxododecanoyl-[acyl-carrier protein] + H+ + Nicotinamide adenine dinucleotide phosphate - reduced <-> (R)-3-Hydroxydodecanoyl-[acyl-carrier protein] + Nicotinamide adenine dinucleotide phosphate | cytosol | 2.3.1.86 | fabG [WP_004247085_1] or PMI_RS14395 [WP_004250039_1] or PMI_RS08975 [WP_012368117_1] or PMI_RS14870 [WP_012368589_1] or fabG [WP_012368674_1] | -
3-hydroxyacyl-[acyl-carrier-protein] dehydratase (n-C12:0) | (R)-3-Hydroxydodecanoyl-[acyl-carrier protein] -> H2O + Trans-Dodec-2-enoyl-[acyl-carrier protein] | cytosol | 4.2.1.59 | fabA [WP_004244680_1] or fabZ [WP_004245462_1] or PMI_RS14390 [WP_012368547_1] | -
Enoyl-[acyl-carrier-protein] reductase (NADH) (n-C12:0) | H+ + Nicotinamide adenine dinucleotide - reduced + Trans-Dodec-2-enoyl-[acyl-carrier protein] -> Dodecanoyl-ACP (n-C12:0ACP) + Nicotinamide adenine dinucleotide | cytosol | 2.3.1.- | fabI [WP_012367980_1] | -
3-oxoacyl-[acyl-carrier-protein] synthase (n-C14:0) | Dodecanoyl-ACP (n-C12:0ACP) + H+ + Malonyl-[acyl-carrier protein] -> 3-Oxotetradecanoyl-[acyl-carrier protein] + Acyl carrier protein + CO2 | cytosol | 2.3.1.86 | fabB [WP_004243743_1] or fabF [WP_004247823_1] or PMI_RS14375 [WP_012368545_1] | -
3-oxoacyl-[acyl-carrier-protein] reductase (n-C14:0) | 3-Oxotetradecanoyl-[acyl-carrier protein] + H+ + Nicotinamide adenine dinucleotide phosphate - reduced <-> (R)-3-Hydroxytetradecanoyl-[acyl-carrier protein] + Nicotinamide adenine dinucleotide phosphate | cytosol | 2.3.1.86 | fabG [WP_004247085_1] or PMI_RS14395 [WP_004250039_1] or PMI_RS08975 [WP_012368117_1] or PMI_RS14870 [WP_012368589_1] or fabG [WP_012368674_1] | -
3-hydroxyacyl-[acyl-carrier-protein] dehydratase (n-C14:0) | (R)-3-Hydroxytetradecanoyl-[acyl-carrier protein] -> H2O + Trans-Tetradec-2-enoyl-[acyl-carrier protein] | cytosol | 4.2.1.59 | fabA [WP_004244680_1] or fabZ [WP_004245462_1] or PMI_RS14390 [WP_012368547_1] | -
Enoyl-[acyl-carrier-protein] reductase (NADH) (n-C14:0) | H+ + Nicotinamide adenine dinucleotide - reduced + Trans-Tetradec-2-enoyl-[acyl-carrier protein] -> Myristoyl-ACP (n-C14:0ACP) + Nicotinamide adenine dinucleotide | cytosol | 2.3.1.- | fabI [WP_012367980_1] | -
3-oxoacyl-[acyl-carrier-protein] synthase (n-C16:0) | H+ + Malonyl-[acyl-carrier protein] + Myristoyl-ACP (n-C14:0ACP) -> 3-Oxohexadecanoyl-[acyl-carrier protein] + Acyl carrier protein + CO2 | cytosol | 2.3.1.86 | fabB [WP_004243743_1] or fabF [WP_004247823_1] or PMI_RS14375 [WP_012368545_1] | -
3-oxoacyl-[acyl-carrier-protein] reductase (n-C16:0) | 3-Oxohexadecanoyl-[acyl-carrier protein] + H+ + Nicotinamide adenine dinucleotide phosphate - reduced <-> R-3-hydroxypalmitoyl-[acyl-carrier protein] + Nicotinamide adenine dinucleotide phosphate | cytosol | 2.3.1.86 | fabG [WP_004247085_1] or PMI_RS14395 [WP_004250039_1] or PMI_RS08975 [WP_012368117_1] or PMI_RS14870 [WP_012368589_1] or fabG [WP_012368674_1] | -
3-hydroxyacyl-[acyl-carrier-protein] dehydratase (n-C16:0) | R-3-hydroxypalmitoyl-[acyl-carrier protein] -> H2O + Trans-Hexadec-2-enoyl-[acyl-carrier protein] | cytosol | 4.2.1.59 | fabA [WP_004244680_1] or fabZ [WP_004245462_1] or PMI_RS14390 [WP_012368547_1] | -
Enoyl-[acyl-carrier-protein] reductase (NADH) (n-C16:0) | H+ + Nicotinamide adenine dinucleotide - reduced + Trans-Hexadec-2-enoyl-[acyl-carrier protein] -> Nicotinamide adenine dinucleotide + Palmitoyl-ACP (n-C16:0ACP) | cytosol | 1.3.1.9 | fabI [WP_012367980_1] | -
3-oxoacyl-[acyl-carrier-protein] synthase (n-C18:0) | H+ + Malonyl-[acyl-carrier protein] + Palmitoyl-ACP (n-C16:0ACP) -> 3-Oxooctadecanoyl-[acyl-carrier protein] + Acyl carrier protein + CO2 | cytosol | 2.3.1.41 | fabB [WP_004243743_1] or fabF [WP_004247823_1] or PMI_RS14375 [WP_012368545_1] | -
3-oxoacyl-[acyl-carrier-protein] reductase (n-C18:0) | 3-Oxooctadecanoyl-[acyl-carrier protein] + H+ + Nicotinamide adenine dinucleotide phosphate - reduced <-> (R)-3-Hydroxyoctadecanoyl-[acyl-carrier protein] + Nicotinamide adenine dinucleotide phosphate | cytosol | 1.1.1.100 | fabG [WP_004247085_1] or PMI_RS14395 [WP_004250039_1] or PMI_RS08975 [WP_012368117_1] or PMI_RS14870 [WP_012368589_1] or fabG [WP_012368674_1] | -
3-hydroxyacyl-[acyl-carrier-protein] dehydratase (n-C18:0) | (R)-3-Hydroxyoctadecanoyl-[acyl-carrier protein] -> H2O + Trans-octadec-2-enoyl-[acyl-carrier protein] | cytosol | 4.2.1.61 | fabA [WP_004244680_1] or fabZ [WP_004245462_1] or PMI_RS14390 [WP_012368547_1] | -
Enoyl-[acyl-carrier-protein] reductase (NADH) (n-C18:0) | H+ + Nicotinamide adenine dinucleotide - reduced + Trans-octadec-2-enoyl-[acyl-carrier protein] -> Nicotinamide adenine dinucleotide + Octadecanoyl-ACP (n-C18:0ACP) | cytosol | 1.3.1.9 | fabI [WP_012367980_1] | -
Enoyl-[acyl-carrier-protein] reductase (NADPH) (n-C18:0) | H+ + Nicotinamide adenine dinucleotide phosphate - reduced + Trans-octadec-2-enoyl-[acyl-carrier protein] -> Nicotinamide adenine dinucleotide phosphate + Octadecanoyl-ACP (n-C18:0ACP) | cytosol | 1.3.1.10 | fabI [WP_012367980_1] | -
Acyl-[acyl-carrier-protein] synthetase (n-C14:0) | Acyl carrier protein + ATP + Tetradecanoate (n-C14:0) -> AMP + Myristoyl-ACP (n-C14:0ACP) + Diphosphate | cytosol | 6.2.1.20 | PMI_RS10810 [WP_004250285_1] or aas [WP_086935843_1] or (acpP [WP_004247087_1] and aas [WP_086935843_1]) | -
Fatty-acyl-ACP hydrolase | H2O + Myristoyl-ACP (n-C14:0ACP) -> Acyl carrier protein + H+ + Tetradecanoate (n-C14:0) | cytosol | 3.1.2.14 | PMI_RS00355 [WP_004245145_1] | -
Acyl-[acyl-carrier-protein] synthetase  (n-C14:1) | Acyl carrier protein + ATP + Tetradecenoate (n-C14:1) -> AMP + Diphosphate + Cis-tetradec-7-enoyl-[acyl-carrier protein] (n-C14:1) | cytosol | 6.2.1.20 | PMI_RS10810 [WP_004250285_1] or aas [WP_086935843_1] or (acpP [WP_004247087_1] and aas [WP_086935843_1]) | -
3-oxoacyl-[acyl-carrier-protein] synthase (n-C16:1) | H+ + Malonyl-[acyl-carrier protein] + Cis-tetradec-7-enoyl-[acyl-carrier protein] (n-C14:1) -> 3-oxo-cis-palm-9-eoyl-[acyl-carrier protein] + Acyl carrier protein + CO2 | cytosol | 2.3.1.41 | fabB [WP_004243743_1] or PMI_RS14375 [WP_012368545_1] | -
3-oxoacyl-[acyl-carrier-protein] reductase (n-C16:1) | 3-oxo-cis-palm-9-eoyl-[acyl-carrier protein] + H+ + Nicotinamide adenine dinucleotide phosphate - reduced -> (R)-3-hydroxy-cis-palm-9-eoyl-[acyl-carrier protein] + Nicotinamide adenine dinucleotide phosphate | cytosol | 1.1.1.100 | fabG [WP_004247085_1] or PMI_RS14395 [WP_004250039_1] or PMI_RS08975 [WP_012368117_1] or PMI_RS14870 [WP_012368589_1] or fabG [WP_012368674_1] | -
3-hydroxyacyl-[acyl-carrier-protein] dehydratase (n-C16:1) | (R)-3-hydroxy-cis-palm-9-eoyl-[acyl-carrier protein] -> H2O + Trans-3-cis-9-palmitoleoyl-[acyl-carrier protein] | cytosol | 4.2.1.61 | fabA [WP_004244680_1] or fabZ [WP_004245462_1] or PMI_RS14390 [WP_012368547_1] | -
Enoyl-[acyl-carrier-protein] reductase (NADH) (n-C16:1) | H+ + Nicotinamide adenine dinucleotide - reduced + Trans-3-cis-9-palmitoleoyl-[acyl-carrier protein] -> Cis-hexadec-9-enoyl-[acyl-carrier protein] (n-C16:1) + Nicotinamide adenine dinucleotide | cytosol | 1.3.1.9 | fabI [WP_012367980_1] | -
3-oxoacyl-[acyl-carrier-protein] synthase (n-C18:1) | H+ + Cis-hexadec-9-enoyl-[acyl-carrier protein] (n-C16:1) + Malonyl-[acyl-carrier protein] -> 3-oxo-cis-vacc-11-enoyl-[acyl-carrier protein] + Acyl carrier protein + CO2 | cytosol | 2.3.1.179 | fabF [WP_004247823_1] or PMI_RS14375 [WP_012368545_1] | -
3-oxoacyl-[acyl-carrier-protein] reductase (n-C18:1) | 3-oxo-cis-vacc-11-enoyl-[acyl-carrier protein] + H+ + Nicotinamide adenine dinucleotide phosphate - reduced -> (R)-3-hydroxy-cis-vacc-11-enoyl-[acyl-carrier protein] + Nicotinamide adenine dinucleotide phosphate | cytosol | 1.1.1.100 | fabG [WP_004247085_1] or PMI_RS14395 [WP_004250039_1] or PMI_RS08975 [WP_012368117_1] or PMI_RS14870 [WP_012368589_1] or fabG [WP_012368674_1] | -
3-hydroxyacyl-[acyl-carrier-protein] dehydratase (n-C18:1) | (R)-3-hydroxy-cis-vacc-11-enoyl-[acyl-carrier protein] -> H2O + Trans-3-cis-11-vacceoyl-[acyl-carrier protein] | cytosol | 4.2.1.61 | fabA [WP_004244680_1] or fabZ [WP_004245462_1] or PMI_RS14390 [WP_012368547_1] | -
Enoyl-[acyl-carrier-protein] reductase (NADH) (n-C18:1) | H+ + Nicotinamide adenine dinucleotide - reduced + Trans-3-cis-11-vacceoyl-[acyl-carrier protein] -> Nicotinamide adenine dinucleotide + Cis-octadec-11-enoyl-[acyl-carrier protein] (n-C18:1) | cytosol | 1.3.1.9 | fabI [WP_012367980_1] | -
Enoyl-[acyl-carrier-protein] reductase (NADPH) (n-C18:1) | H+ + Nicotinamide adenine dinucleotide phosphate - reduced + Trans-3-cis-11-vacceoyl-[acyl-carrier protein] -> Nicotinamide adenine dinucleotide phosphate + Cis-octadec-11-enoyl-[acyl-carrier protein] (n-C18:1) | cytosol | 1.3.1.10 | fabI [WP_012367980_1] | -
Acyl-[acyl-carrier-protein] synthetase  (n-C16:0) | Acyl carrier protein + ATP + Hexadecanoate (n-C16:0) -> AMP + Palmitoyl-ACP (n-C16:0ACP) + Diphosphate | cytosol | 6.2.1.20 | PMI_RS10810 [WP_004250285_1] or aas [WP_086935843_1] or (acpP [WP_004247087_1] and aas [WP_086935843_1]) | -
Fatty-acyl-ACP hydrolase | H2O + Palmitoyl-ACP (n-C16:0ACP) -> Acyl carrier protein + H+ + Hexadecanoate (n-C16:0) | cytosol | 3.1.2.14 | PMI_RS00355 [WP_004245145_1] | -
Acyl-[acyl-carrier-protein] synthetase  (n-C16:1) | Acyl carrier protein + ATP + Hexadecenoate (n-C16:1) -> AMP + Cis-hexadec-9-enoyl-[acyl-carrier protein] (n-C16:1) + Diphosphate | cytosol | - | PMI_RS10810 [WP_004250285_1] or aas [WP_086935843_1] or (acpP [WP_004247087_1] and aas [WP_086935843_1]) | -
Fatty-acyl-ACP hydrolase | H2O + Cis-hexadec-9-enoyl-[acyl-carrier protein] (n-C16:1) -> Acyl carrier protein + H+ + Hexadecenoate (n-C16:1) | cytosol | 3.1.2.14 | PMI_RS00355 [WP_004245145_1] | -
Acyl-[acyl-carrier-protein] synthetase  (n-C18:1) | Acyl carrier protein + ATP + Octadecenoate (n-C18:1) -> AMP + Cis-octadec-11-enoyl-[acyl-carrier protein] (n-C18:1) + Diphosphate | cytosol | - | PMI_RS10810 [WP_004250285_1] or aas [WP_086935843_1] or (acpP [WP_004247087_1] and aas [WP_086935843_1]) | -
Acyl-[acyl-carrier-protein] synthetase  (n-C18:0) | Acyl carrier protein + ATP + Octadecanoate (n-C18:0) -> AMP + Octadecanoyl-ACP (n-C18:0ACP) + Diphosphate | cytosol | 6.2.1.20 | PMI_RS10810 [WP_004250285_1] or (acpP [WP_004247087_1] and aas [WP_086935843_1]) | -
Acyl-[acyl-carrier-protein] synthetase  (n-C12:0) | Acyl carrier protein + ATP + Dodecanoate (n-C12:0) -> AMP + Dodecanoyl-ACP (n-C12:0ACP) + Diphosphate | cytosol | 6.2.1. | PMI_RS10810 [WP_004250285_1] or (acpP [WP_004247087_1] and aas [WP_086935843_1]) | -
Fatty-acyl-ACP hydrolase | Dodecanoyl-ACP (n-C12:0ACP) + H2O -> Acyl carrier protein + Dodecanoate (n-C12:0) + H+ | cytosol | 3.1.2.21 | PMI_RS00355 [WP_004245145_1] | -
Acyl-[acyl-carrier-protein] synthetase  (n-C10:0) | Acyl carrier protein + ATP + Decanoate (n-C10:0) -> AMP + Decanoyl-ACP (n-C10:0ACP) + Diphosphate | cytosol | 6.2.1.20 | PMI_RS10810 [WP_004250285_1] or (acpP [WP_004247087_1] and aas [WP_086935843_1]) | -
Fatty-acyl-ACP hydrolase | Decanoyl-ACP (n-C10:0ACP) + H2O -> Acyl carrier protein + Decanoate (n-C10:0) + H+ | cytosol | 3.1.2.21 | PMI_RS00355 [WP_004245145_1] | -
Acyl-[acyl-carrier-protein] synthetase  (n-C8:0) | Acyl carrier protein + ATP + Octanoate (n-C8:0) -> AMP + Octanoyl-ACP (n-C8:0ACP) + Diphosphate | cytosol | 6.2.1. | PMI_RS10810 [WP_004250285_1] or (acpP [WP_004247087_1] and aas [WP_086935843_1]) | -
Fatty-acyl-ACP hydrolase | H2O + Octanoyl-ACP (n-C8:0ACP) -> Acyl carrier protein + H+ + Octanoate (n-C8:0) | cytosol | 3.1.2.21 | PMI_RS00355 [WP_004245145_1] | -
Enoyl-[acyl-carrier-protein] reductase (NADPH) (n-C16:1) | H+ + Nicotinamide adenine dinucleotide phosphate - reduced + Trans-3-cis-9-palmitoleoyl-[acyl-carrier protein] -> Cis-hexadec-9-enoyl-[acyl-carrier protein] (n-C16:1) + Nicotinamide adenine dinucleotide phosphate | cytosol | 1.3.1.10 | fabI [WP_012367980_1] | -
Fatty-acyl-ACP hydrolase | H2O + Cis-tetradec-7-enoyl-[acyl-carrier protein] (n-C14:1) -> Acyl carrier protein + H+ + Tetradecenoate (n-C14:1) | cytosol | 3.1.2.14 | PMI_RS00355 [WP_004245145_1] | -
Enoyl-[acyl-carrier-protein] reductase (NADPH) (n-C16:0) | H+ + Nicotinamide adenine dinucleotide phosphate - reduced + Trans-Hexadec-2-enoyl-[acyl-carrier protein] -> Nicotinamide adenine dinucleotide phosphate + Palmitoyl-ACP (n-C16:0ACP) | cytosol | 1.3.1.10 | fabI [WP_012367980_1] | -
Enoyl-[acyl-carrier-protein] reductase (NADPH) (n-C14:0) | H+ + Nicotinamide adenine dinucleotide phosphate - reduced + Trans-Tetradec-2-enoyl-[acyl-carrier protein] -> Myristoyl-ACP (n-C14:0ACP) + Nicotinamide adenine dinucleotide phosphate | cytosol | 2.3.1.86 | fabI [WP_012367980_1] | -
Enoyl-[acyl-carrier-protein] reductase (NADPH) (n-C12:0) | H+ + Nicotinamide adenine dinucleotide phosphate - reduced + Trans-Dodec-2-enoyl-[acyl-carrier protein] -> Dodecanoyl-ACP (n-C12:0ACP) + Nicotinamide adenine dinucleotide phosphate | cytosol | 2.3.1.86 | fabI [WP_012367980_1] | -
Enoyl-[acyl-carrier-protein] reductase (NADPH) (n-C10:0) | H+ + Nicotinamide adenine dinucleotide phosphate - reduced + Trans-Dec-2-enoyl-[acyl-carrier protein] -> Decanoyl-ACP (n-C10:0ACP) + Nicotinamide adenine dinucleotide phosphate | cytosol | 2.3.1.86 | fabI [WP_012367980_1] | -
Trans-2-decenoyl-ACP isomerase | Trans-Dec-2-enoyl-[acyl-carrier protein] <-> Cis-dec-3-enoyl-[acyl-carrier protein] (n-C10:1) | cytosol | - | fabA [WP_004244680_1] | -
3-oxoacyl-[acyl-carrier-protein] synthase (n-C12:1) | Cis-dec-3-enoyl-[acyl-carrier protein] (n-C10:1) + H+ + Malonyl-[acyl-carrier protein] -> 3-oxo-cis-dodec-5-enoyl-[acyl-carrier protein] + Acyl carrier protein + CO2 | cytosol | 2.3.1.41 | fabB [WP_004243743_1] or PMI_RS14375 [WP_012368545_1] | -
3-oxoacyl-[acyl-carrier-protein] reductase (n-C12:1) | 3-oxo-cis-dodec-5-enoyl-[acyl-carrier protein] + H+ + Nicotinamide adenine dinucleotide phosphate - reduced -> (R)-3-hydroxy-cis-dodec-5-enoyl-[acyl-carrier protein] + Nicotinamide adenine dinucleotide phosphate | cytosol | 1.1.1.100 | fabG [WP_004247085_1] or PMI_RS14395 [WP_004250039_1] or PMI_RS08975 [WP_012368117_1] or PMI_RS14870 [WP_012368589_1] or fabG [WP_012368674_1] | -
3-hydroxyacyl-[acyl-carrier-protein] dehydratase (n-C12:1) | (R)-3-hydroxy-cis-dodec-5-enoyl-[acyl-carrier protein] -> H2O + Trans-3-cis-5-dodecenoyl-[acyl-carrier protein] | cytosol | 4.2.1.61 | fabA [WP_004244680_1] or fabZ [WP_004245462_1] or PMI_RS14390 [WP_012368547_1] | -
Enoyl-[acyl-carrier-protein] reductase (NADH) (n-C12:1) | H+ + Nicotinamide adenine dinucleotide - reduced + Trans-3-cis-5-dodecenoyl-[acyl-carrier protein] -> Cis-dodec-5-enoyl-[acyl-carrier protein] (n-C12:1) + Nicotinamide adenine dinucleotide | cytosol | 1.3.1.9 | fabI [WP_012367980_1] | -
3-oxoacyl-[acyl-carrier-protein] synthase (n-C14:1) | Cis-dodec-5-enoyl-[acyl-carrier protein] (n-C12:1) + H+ + Malonyl-[acyl-carrier protein] -> 3-oxo-cis-myristol-7-eoyl-[acyl-carrier protein] + Acyl carrier protein + CO2 | cytosol | 2.3.1.41 | fabB [WP_004243743_1] or PMI_RS14375 [WP_012368545_1] | -
3-oxoacyl-[acyl-carrier-protein] reductase (n-C14:1) | 3-oxo-cis-myristol-7-eoyl-[acyl-carrier protein] + H+ + Nicotinamide adenine dinucleotide phosphate - reduced -> (R)-3-hydroxy-cis-myristol-7-eoyl-[acyl-carrier protein] + Nicotinamide adenine dinucleotide phosphate | cytosol | 1.1.1.100 | fabG [WP_004247085_1] or PMI_RS14395 [WP_004250039_1] or PMI_RS08975 [WP_012368117_1] or PMI_RS14870 [WP_012368589_1] or fabG [WP_012368674_1] | -
3-hydroxyacyl-[acyl-carrier-protein] dehydratase (n-C14:1) | (R)-3-hydroxy-cis-myristol-7-eoyl-[acyl-carrier protein] -> H2O + Trans-3-cis-7-myristoleoyl-[acyl-carrier protein] | cytosol | 4.2.1.61 | fabA [WP_004244680_1] or fabZ [WP_004245462_1] or PMI_RS14390 [WP_012368547_1] | -
Enoyl-[acyl-carrier-protein] reductase (NADH) (n-C14:1) | H+ + Nicotinamide adenine dinucleotide - reduced + Trans-3-cis-7-myristoleoyl-[acyl-carrier protein] -> Nicotinamide adenine dinucleotide + Cis-tetradec-7-enoyl-[acyl-carrier protein] (n-C14:1) | cytosol | 1.3.1.9 | fabI [WP_012367980_1] | -
Enoyl-[acyl-carrier-protein] reductase (NADPH) (n-C14:1) | H+ + Nicotinamide adenine dinucleotide phosphate - reduced + Trans-3-cis-7-myristoleoyl-[acyl-carrier protein] -> Nicotinamide adenine dinucleotide phosphate + Cis-tetradec-7-enoyl-[acyl-carrier protein] (n-C14:1) | cytosol | 1.3.1.10 | fabI [WP_012367980_1] | -
Enoyl-[acyl-carrier-protein] reductase (NADPH) (n-C12:1) | H+ + Nicotinamide adenine dinucleotide phosphate - reduced + Trans-3-cis-5-dodecenoyl-[acyl-carrier protein] -> Cis-dodec-5-enoyl-[acyl-carrier protein] (n-C12:1) + Nicotinamide adenine dinucleotide phosphate | cytosol | 1.3.1.10 | fabI [WP_012367980_1] | -
Enoyl-[acyl-carrier-protein] reductase (NADPH) (n-C8:0) | H+ + Nicotinamide adenine dinucleotide phosphate - reduced + Trans-Oct-2-enoyl-[acyl-carrier protein] -> Nicotinamide adenine dinucleotide phosphate + Octanoyl-ACP (n-C8:0ACP) | cytosol | 2.3.1.86 | fabI [WP_012367980_1] | -
Enoyl-[acyl-carrier-protein] reductase (NADPH) (n-C6:0) | H+ + Nicotinamide adenine dinucleotide phosphate - reduced + Trans-Hex-2-enoyl-[acyl-carrier protein] -> Hexanoyl-ACP (n-C6:0ACP) + Nicotinamide adenine dinucleotide phosphate | cytosol | 2.3.1.86 | fabI [WP_012367980_1] | -
Enoyl-[acyl-carrier-protein] reductase (NADPH) (n-C4:0) | But-2-enoyl-[acyl-carrier protein] + H+ + Nicotinamide adenine dinucleotide phosphate - reduced -> Butyryl-ACP (n-C4:0ACP) + Nicotinamide adenine dinucleotide phosphate | cytosol | 2.3.1.86 | fabI [WP_012367980_1] | -
D-alanine-D-alanine ligase (reversible) | 2 D-Alanine + ATP <-> ADP + D-Alanyl-D-alanine + H+ + Phosphate | cytosol | 6.3.2.4 | ddlA [WP_004242920_1] | -
UDP-N-acetylmuramoyl-L-alanyl-D-glutamyl-meso-2,6-diaminopimeloyl-D-alanyl-D-alanine synthetase | D-Alanyl-D-alanine + ATP + UDP-N-acetylmuramoyl-L-alanyl-D-gamma-glutamyl-meso-2,6-diaminopimelate -> ADP + H+ + Phosphate + UDP-N-acetylmuramoyl-L-alanyl-D-glutamyl-meso-2,6-diaminopimeloyl-D-alanyl-D-alanine | cytosol | 6.3.2.10 | murF [WP_012368236_1] | -
Phospho-N-acetylmuramoyl-pentapeptide-transferase (meso-2,6-diaminopimelate) | Undecaprenyl phosphate + UDP-N-acetylmuramoyl-L-alanyl-D-glutamyl-meso-2,6-diaminopimeloyl-D-alanyl-D-alanine -> Undecaprenyl-diphospho-N-acetylmuramoyl-L-alanyl-D-glutamyl-meso-2,6-diaminopimeloyl-D-alanyl-D-alanine + UMP | cytosol | 2.7.8.13 | mraY [WP_004248563_1] | -
UDP-N-acetylglucosamine-N-acetylmuramyl-(pentapeptide)pyrophosphoryl-undecaprenol N-acetylglucosamine transferase | UDP-N-acetyl-D-glucosamine + Undecaprenyl-diphospho-N-acetylmuramoyl-L-alanyl-D-glutamyl-meso-2,6-diaminopimeloyl-D-alanyl-D-alanine -> H+ + Undecaprenyl-diphospho-N-acetylmuramoyl-(N-acetylglucosamine)-L-ala-D-glu-meso-2,6-diaminopimeloyl-D-ala-D-ala + UDP | cytosol | 2.4.1.227 | murG [WP_004244116_1] | -
Ethanolamine ammonia-lyase | Ethanolamine -> Acetaldehyde + Ammonium | cytosol | 4.3.1.7 | - | -
Fatty-acid-CoA ligase (decanoate transport via vectoral Co-A coupling) | ATP [cytosol] + Coenzyme A [cytosol] + Decanoate (n-C10:0) [periplasm] + H+ [periplasm] -> AMP [cytosol] + Decanoyl-CoA (n-C10:0CoA) [cytosol] + H+ [cytosol] + Diphosphate [cytosol] | several | - | fadD [WP_004242778_1] | -
Fatty-acid-CoA thioesterase (decanoate) | Decanoyl-CoA (n-C10:0CoA) + H2O -> Coenzyme A + Decanoate (n-C10:0) + H+ | cytosol | 3.1.2.2 | tesB [WP_012367483_1] | -
Fatty-acid-CoA ligase (dodecanoate transport via vectoral Co-A coupling) | ATP [cytosol] + Coenzyme A [cytosol] + Dodecanoate (n-C12:0) [periplasm] + H+ [periplasm] -> AMP [cytosol] + Dodecanoyl-CoA (n-C12:0CoA) [cytosol] + H+ [cytosol] + Diphosphate [cytosol] | several | - | fadD [WP_004242778_1] | -
Fatty-acid-CoA thioesterase (dodecanoate) | Dodecanoyl-CoA (n-C12:0CoA) + H2O -> Coenzyme A + Dodecanoate (n-C12:0) + H+ | cytosol | 3.1.2.2 | tesB [WP_012367483_1] | -
Fatty-acid-CoA ligase (tetradecanoate transport via vectoral Co-A coupling) | ATP [cytosol] + Coenzyme A [cytosol] + H+ [periplasm] + Tetradecanoate (n-C14:0) [periplasm] -> AMP [cytosol] + H+ [cytosol] + Diphosphate [cytosol] + Tetradecanoyl-CoA (n-C14:0CoA) [cytosol] | several | - | fadD [WP_004242778_1] | -
Fatty-acid-CoA thioesterase (tetradecanoate) | H2O + Tetradecanoyl-CoA (n-C14:0CoA) -> Coenzyme A + H+ + Tetradecanoate (n-C14:0) | cytosol | 3.1.2.2 | tesB [WP_012367483_1] or PMI_RS08275 [WP_012368074_1] | -
Fatty-acid-CoA ligase (tetradecenoate transport via vectoral Co-A coupling) | ATP [cytosol] + Coenzyme A [cytosol] + H+ [periplasm] + Tetradecenoate (n-C14:1) [periplasm] -> AMP [cytosol] + H+ [cytosol] + Diphosphate [cytosol] + Tetradecenoyl-CoA (n-C14:1CoA) [cytosol] | several | - | fadD [WP_004242778_1] | -
Fatty-acid-CoA thioesterase (tetradecenoate) | H2O + Tetradecenoyl-CoA (n-C14:1CoA) -> Coenzyme A + H+ + Tetradecenoate (n-C14:1) | cytosol | - | tesB [WP_012367483_1] | -
Fatty-acid-CoA ligase (hexadecanoate transport via vectoral Co-A coupling) | ATP [cytosol] + Coenzyme A [cytosol] + H+ [periplasm] + Hexadecanoate (n-C16:0) [periplasm] -> AMP [cytosol] + H+ [cytosol] + Palmitoyl-CoA (n-C16:0CoA) [cytosol] + Diphosphate [cytosol] | several | - | fadD [WP_004242778_1] | -
Fatty-acid-CoA thioesterase (hexadecanoate) | H2O + Palmitoyl-CoA (n-C16:0CoA) -> Coenzyme A + H+ + Hexadecanoate (n-C16:0) | cytosol | 3.1.2.22 | tesB [WP_012367483_1] or PMI_RS08275 [WP_012368074_1] | -
Fatty-acid-CoA ligase (hexadecenoate transport via vectoral Co-A coupling) | ATP [cytosol] + Coenzyme A [cytosol] + H+ [periplasm] + Hexadecenoate (n-C16:1) [periplasm] -> AMP [cytosol] + H+ [cytosol] + Hexadecenoyl-CoA (n-C16:1CoA) [cytosol] + Diphosphate [cytosol] | several | - | fadD [WP_004242778_1] | -
Fatty-acid-CoA thioesterase (hexadecenoate) | H2O + Hexadecenoyl-CoA (n-C16:1CoA) -> Coenzyme A + H+ + Hexadecenoate (n-C16:1) | cytosol | - | tesB [WP_012367483_1] or PMI_RS08275 [WP_012368074_1] | -
Fatty-acid-CoA ligase (octadecanoate transport via vectoral Co-A coupling) | ATP [cytosol] + Coenzyme A [cytosol] + H+ [periplasm] + Octadecanoate (n-C18:0) [periplasm] -> AMP [cytosol] + H+ [cytosol] + Diphosphate [cytosol] + Stearoyl-CoA (n-C18:0CoA) [cytosol] | several | - | fadD [WP_004242778_1] | -
Fatty-acid-CoA thioesterase (octadecanoate) | H2O + Stearoyl-CoA (n-C18:0CoA) -> Coenzyme A + H+ + Octadecanoate (n-C18:0) | cytosol | 3.1.2.2 | tesB [WP_012367483_1] | -
Fatty-acid-CoA ligase (octadecenoate transport via vectoral Co-A coupling) | ATP [cytosol] + Coenzyme A [cytosol] + H+ [periplasm] + Octadecenoate (n-C18:1) [periplasm] -> AMP [cytosol] + H+ [cytosol] + Octadecenoyl-CoA (n-C18:1CoA) [cytosol] + Diphosphate [cytosol] | several | - | fadD [WP_004242778_1] | -
Fatty-acid-CoA thioesterase (octadecenoate) | H2O + Octadecenoyl-CoA (n-C18:1CoA) -> Coenzyme A + H+ + Octadecenoate (n-C18:1) | cytosol | - | tesB [WP_012367483_1] | -
Fatty-acid-CoA ligase (hexanoate transport via vectoral Co-A coupling) | ATP [cytosol] + Coenzyme A [cytosol] + H+ [periplasm] + Hexanoate (n-C6:0) [periplasm] -> AMP [cytosol] + H+ [cytosol] + Hexanoyl-CoA (n-C6:0CoA) [cytosol] + Diphosphate [cytosol] | several | - | fadD [WP_004242778_1] | -
Fatty-acid-CoA thioesterase (hexanoate) | H2O + Hexanoyl-CoA (n-C6:0CoA) -> Coenzyme A + H+ + Hexanoate (n-C6:0) | cytosol | - | tesB [WP_012367483_1] | -
Fatty-acid-CoA ligase (octanoate transport via vectoral Co-A coupling) | ATP [cytosol] + Coenzyme A [cytosol] + H+ [periplasm] + Octanoate (n-C8:0) [periplasm] -> AMP [cytosol] + H+ [cytosol] + Octanoyl-CoA (n-C8:0CoA) [cytosol] + Diphosphate [cytosol] | several | - | fadD [WP_004242778_1] | -
Fatty-acid-CoA thioesterase (octanoate) | H2O + Octanoyl-CoA (n-C8:0CoA) -> Coenzyme A + H+ + Octanoate (n-C8:0) | cytosol | - | tesB [WP_012367483_1] | -
Glucosamine-1-phosphate N-acetyltransferase | Acetyl-CoA + D-Glucosamine 1-phosphate -> N-Acetyl-D-glucosamine 1-phosphate + Coenzyme A + H+ | cytosol | 2.3.1.157 | glmU [WP_004246587_1] | -
UDP-N-acetylglucosamine diphosphorylase | N-Acetyl-D-glucosamine 1-phosphate + H+ + UTP -> Diphosphate + UDP-N-acetyl-D-glucosamine | cytosol | 2.7.7.23 | glmU [WP_004246587_1] | -
UDP-N-acetylglucosamine:undecaprenylphosphate N-acetylglucosamine -1-phosphate transferase | UDP-N-acetyl-D-glucosamine + Undecaprenyl phosphate -> UMP + Undecaprenyl diphospho N-acetyl-glucosamine | cytosol | - | wecA [WP_004246352_1] | -
UDP-N-acetyl-D-mannosaminuronic acid transferase | UDP-N-acetyl-D-mannosaminouronate + Undecaprenyl diphospho N-acetyl-glucosamine -> H+ + UDP + Undecaprenyl-diphospho-N-acetylglucosamine-N-acetylmannosaminuronate | cytosol | 2.4.1.180 | wecG [WP_004246339_1] | -
DTDP-N-4-acetamido-4,6-dideoxy-D-galactose transferase | DTDP-4-acetamido-4,6-dideoxy-D-galactose + Undecaprenyl-diphospho-N-acetylglucosamine-N-acetylmannosaminuronate -> DTDP + H+ + Undecaprenyl-diphospho N-acetylglucosamine-N-acetylmannosaminuronate-N-acetamido-4,6-dideoxy-D-galactose | cytosol | 2.4.1.325 | wzyE [WP_004246340_1] or PMI_RS16525 [WP_004249664_1] | -
UDP-N-acetylglucosamine 2-epimerase | UDP-N-acetyl-D-glucosamine <-> UDP-N-acetyl-D-mannosamine | cytosol | 5.1.3.14 | wecB [WP_004246349_1] | -
UDP-N-acetyl-D-mannosamine oxidoreductase | H2O + 2 Nicotinamide adenine dinucleotide + UDP-N-acetyl-D-mannosamine -> 3 H+ + 2 Nicotinamide adenine dinucleotide - reduced + UDP-N-acetyl-D-mannosaminouronate | cytosol | 1.1.1.336 | wecC [WP_004246348_1] | -
UDP-N-acetylglucosamine 1-carboxyvinyltransferase | Phosphoenolpyruvate + UDP-N-acetyl-D-glucosamine -> Phosphate + UDP-N-acetyl-3-O-(1-carboxyvinyl)-D-glucosamine | cytosol | 2.5.1.7 | murA [WP_004245292_1] | -
UDP-N-acetylenolpyruvoylglucosamine reductase | H+ + Nicotinamide adenine dinucleotide phosphate - reduced + UDP-N-acetyl-3-O-(1-carboxyvinyl)-D-glucosamine -> Nicotinamide adenine dinucleotide phosphate + UDP-N-acetylmuramate | cytosol | 1.3.1.98 | murB [WP_012368687_1] | -
UDP-N-acetylmuramoyl-L-alanine synthetase | L-Alanine + ATP + UDP-N-acetylmuramate -> ADP + H+ + Phosphate + UDP-N-acetylmuramoyl-L-alanine | cytosol | 6.3.2.8 | murC [WP_004244115_1] | -
UDP-N-acetylmuramoyl-L-alanyl-D-glutamate synthetase | ATP + D-Glutamate + UDP-N-acetylmuramoyl-L-alanine -> ADP + H+ + Phosphate + UDP-N-acetylmuramoyl-L-alanyl-D-glutamate | cytosol | 6.3.2.9 | murD [WP_012368235_1] | -
UDP-N-acetylmuramoyl-L-alanyl-D-glutamyl-meso-2,6-diaminopimelate synthetase | Meso-2,6-Diaminoheptanedioate + ATP + UDP-N-acetylmuramoyl-L-alanyl-D-glutamate -> ADP + H+ + Phosphate + UDP-N-acetylmuramoyl-L-alanyl-D-gamma-glutamyl-meso-2,6-diaminopimelate | cytosol | 6.3.2.13 | murE [WP_004244121_1] | -
Glucose-1-phosphate thymidylyltransferase | DTTP + D-Glucose 1-phosphate + H+ -> DTDPglucose + Diphosphate | cytosol | 2.7.7.24 | rfbA [WP_004249667_1] | -
DTDPglucose 4,6-dehydratase | DTDPglucose -> DTDP-4-dehydro-6-deoxy-D-glucose + H2O | cytosol | 4.2.1.46 | WP_036908853.1 | -
DTDP-4-amino-4,6-dideoxy-D-glucose transaminase | DTDP-4-dehydro-6-deoxy-D-glucose + L-Glutamate -> 2-Oxoglutarate + DTDP-4-amino-4,6-dideoxy-D-galactose | cytosol | 2.6.1.59 | rffA [WP_004246343_1] | -
DTDP-4-amino-4,6-dideoxy-D-glucose acetyltransferase | Acetyl-CoA + DTDP-4-amino-4,6-dideoxy-D-galactose -> Coenzyme A + DTDP-4-acetamido-4,6-dideoxy-D-galactose + H+ | cytosol | 2.3.1.210 | rffC [WP_004249666_1] | -
DTDP-4-dehydrorhamnose 3,5-epimerase | DTDP-4-dehydro-6-deoxy-D-glucose -> DTDP-4-dehydro-6-deoxy-L-mannose | cytosol | 5.1.3.13 | - | -
DTDP-4-dehydrorhamnose reductase | DTDP-4-dehydro-6-deoxy-L-mannose + H+ + Nicotinamide adenine dinucleotide phosphate - reduced -> DTDP-L-rhamnose + Nicotinamide adenine dinucleotide phosphate | cytosol | 1.1.1.133 | - | -
UTP-glucose-1-phosphate uridylyltransferase (irreversible) | D-Glucose 1-phosphate + H+ + UTP -> Diphosphate + UDPglucose | cytosol | 2.7.7.9 | galU [WP_004243251_1] | -
UDPglucose 6-dehydrogenase | H2O + 2 Nicotinamide adenine dinucleotide + UDPglucose -> 3 H+ + 2 Nicotinamide adenine dinucleotide - reduced + UDP-D-glucuronate | cytosol | 1.1.1.22 | PMI_RS15770 [WP_004249909_1] | -
Glutamine-fructose-6-phosphate transaminase | D-Fructose 6-phosphate + L-Glutamine -> D-Glucosamine 6-phosphate + L-Glutamate | cytosol | 2.6.1.16 | glmS [WP_004246586_1] | -
Phosphoglucosamine mutase | D-Glucosamine 1-phosphate <-> D-Glucosamine 6-phosphate | cytosol | 5.4.2.10 | glmM [WP_004246241_1] | -
Glutamate racemase | D-Glutamate <-> L-Glutamate | cytosol | 5.1.1.3 | murI [WP_012368686_1] | -
Myo-inositol 1-phosphatase | H2O + 1D-myo-Inositol 1-phosphate -> Myo-Inositol + Phosphate | cytosol | 3.1.3.25 | suhB [WP_012368129_1] | -
Phospholipase A (phosphatidylglycerol) | H2O + 0.02 Phosphatidylglycerol (Ecoli) -> H+ + 0.36 Hexadecanoate (n-C16:0) + 0.07 Hexadecenoate (n-C16:1) + 0.5 Octadecenoate (n-C18:1) + 0.02 Tetradecanoate (n-C14:0) + 0.05 Tetradecenoate (n-C14:1) + 0.02 Acyl-glycerophosphoglycerol (E.coli) | cytosol | - | pldA [WP_004246319_1] | -
Lysophospholipase L (acyl-glycerophosphoglycerol) | H2O + 0.02 Acyl-glycerophosphoglycerol (E.coli) -> Glycerophosphoglycerol + H+ + 0.36 Hexadecanoate (n-C16:0) + 0.07 Hexadecenoate (n-C16:1) + 0.5 Octadecenoate (n-C18:1) + 0.02 Tetradecanoate (n-C14:0) + 0.05 Tetradecenoate (n-C14:1) | cytosol | - | pldB [WP_004246317_1] | -
Phosphlipase A (phosphatidylethanolamine) | H2O + 0.02 Phosphatidylethanolamine (ecoli) -> H+ + 0.36 Hexadecanoate (n-C16:0) + 0.07 Hexadecenoate (n-C16:1) + 0.5 Octadecenoate (n-C18:1) + 0.02 Tetradecanoate (n-C14:0) + 0.05 Tetradecenoate (n-C14:1) + 0.02 Acyl-glycerophosphoethanolamine (E.coli) | cytosol | - | pldA [WP_004246319_1] | -
Lysophospholipase L (acyl-glycerophosphoethanolamine) | H2O + 0.02 Acyl-glycerophosphoethanolamine (E.coli) -> Sn-Glycero-3-phosphoethanolamine + H+ + 0.36 Hexadecanoate (n-C16:0) + 0.07 Hexadecenoate (n-C16:1) + 0.5 Octadecenoate (n-C18:1) + 0.02 Tetradecanoate (n-C14:0) + 0.05 Tetradecenoate (n-C14:1) | cytosol | - | pldB [WP_004246317_1] | -
Undecaprenyl-diphosphatase | H2O + Undecaprenyl diphosphate -> H+ + Phosphate + Undecaprenyl phosphate | cytosol | - | ybjG [WP_004247606_1] or pgpB [WP_012367957_1] | -
Undecaprenyl phosphate 4-amino-4-deoxy L-arabinose synthase | Undecaprenyl phosphate + Uridine 5''-diphospho-{beta}-4-deoxy-4-amino-L-arabinose -> Undecaprenyl phosphate-4-amino-4-deoxy-L-arabinose + UDP | cytosol | - | arnC [WP_004242618_1] | -
Undecaprenyl-diphosphatase (periplasm) | H2O + Undecaprenyl diphosphate -> H+ + Phosphate + Undecaprenyl phosphate | periplasm | - | ybjG [WP_004247606_1] or pgpB [WP_012367957_1] | -

Subsystem: Cell Envelope Biosynthesis